Cardiolipin Biosynthesis CL(19:iso/18:1(9Z)/19:iso/18:1(9Z)) (SMP0674579)

Organism: Pseudomonas aeruginosa (strain LESB58)
Category: Metabolite Pathway / Metabolic
Propagated by homology from SMP0631089

Description
Phospholipids are membrane components in E. coli. The major phospholipids of E. coli are phosphatidylethanolamine, phosphatidylglycerol, and cardiolipin. All phospholipids contain sn-glycerol-3-phosphate esterified with fatty acids at the sn-1 and sn-2 positions. The reaction starts from a glycerone phosphate (dihydroxyacetone phosphate) produced in glycolysis. The glycerone phosphate is transformed into an sn-glycerol 3-phosphate (glycerol 3 phosphate) by NADPH-driven glycerol-3-phosphate dehydrogenase. sn-Glycerol 3-phosphate is transformed to a 1-acyl-sn-glycerol 3-phosphate (lysophosphatidic acid). This can be achieved by an sn-glycerol-3-phosphate acyltransferase that interacts either with a long-chain acyl-CoA or with an acyl-[acp]. The 1-acyl-sn-glycerol 3-phosphate is transformed into a 1,2-diacyl-sn-glycerol 3-phosphate (phosphatidic acid) through a 1-acylglycerol-3-phosphate O-acyltransferase. This compound is then converted into a CPD-diacylglycerol through a CTP phosphatidate cytididyltransferase. CPD-diacylglycerol can be transformed either into an L-1-phosphatidylserine or an L-1-phosphatidylglycerol-phosphate through a phosphatidylserine synthase or a phosphatidylglycerophosphate synthase, respectively. The L-1-phosphatidylserine transforms into L-1-phosphatidylethanolamine through a phosphatidylserine decarboxylase. On the other hand, L-1-phosphatidylglycerol-phosphate gets transformed into an L-1-phosphatidyl-glycerol through a phosphatidylglycerophosphatase. These 2 products combine to produce a cardiolipin and an ethanolamine. The L-1 phosphatidyl-glycerol can also interact with cardiolipin synthase resulting in a glycerol and a cardiolipin.

References
PMID 19047519